Pseudomonas_SEED_model (YongNie-PKU/GSMM-models): Pentose and glucuronate interconversions
Organism: an organism or community that the file does not name
7 reactions and 14 genes.
The model file names no subsystems; reactions are grouped by the subsystem or pathway that their identifiers have in BiGG, VMH, KEGG or MetaCyc, so a group may be only a fragment of its pathway.

reaction | equation | compartment | EC | gene rule | PMID
rxn04082_c0: L-ribulose-5-phosphate 4-epimerase | L-ribulose-5-phosphate <=> D-Xylulose5-phosphate | cytosol_0 | 5.1.3.4 | ENSB:cOgeY_TeEzNMIwC | -
rxn01292_c0: L Arabinose aldose ketose isomerase | L-Arabinose <=> L-Ribulose | cytosol_0 | 5.3.1.4 | ENSB:oQusbVqvJHmHxSC or ENSB:ofRcv0K8MTpf8cO or ENSB:6rQM3vWz-8aY7M_ or ENSB:PSNM0-YhElRJvwa or ENSB:UxNnudPYzUy3Fz4 | -
rxn01044_c0: D xylose aldose ketose isomerase | Xylose <=> D-Lyxulose | cytosol_0 | 5.3.1.5 | ENSB:HrM7wtx_9iyw_KP or ENSB:hq2wXzQVs6MztKs | -
rxn00213_c0: UTP:alpha-D-glucose-1-phosphate uridylyltransferase | UTP + Glucose-1-phosphate <=> PPi + UDP-glucose | cytosol_0 | 2.7.7.9 | ENSB:OzsZ11RHr2mHmfX | -
rxn00211_c0: UDP glucose NAD plus 6 oxidoreductase | H2O + 2 NAD + UDP-glucose <=> 2 NADH + 3 H+ + UDPglucuronate | cytosol_0 | 1.1.1.22 | ENSB:FlEzJ_3HJxQB2R3 | -
rxn02321_c0: L-ribulose-5-phosphate 3-epimerase | L-ribulose-5-phosphate <=> L-Xylulose 5-phosphate | cytosol_0 | 5.-.-.-, 5.1.3.1, 5.1.3.22 | ENSB:MGRritBKo8Xgo8u or ENSB:1ald2p5PSQTpsvo | -
rxn01308_c0: L xylulose 1 phosphate glycolaldehyde lyase glycerone phosphate forming | L-Xylulose 1-phosphate <=> Glycerone-phosphate + Glycolaldehyde | cytosol_0 | 4.1.2.19 | ENSB:IbiZeiWtxGFYdVI or ENSB:AyoFuXQghlHS5BZ | -